# Sulfur cycle - Caldisphaera lagunensis
KEGG pathway clg01320
Organism: Caldisphaera lagunensis (Prokaryotes > Archaea > Thermoproteota > Caldisphaera)
The steps and any description are KEGG's general ones. This genome's genes are matched to them by orthology.
Class: Pathway map

Sulfur is one of the six most common chemical elements CHNOPS that constitute living organisms. This map shows a biogeochemical cycle of sulfur compounds and how different microorganisms are responsible for chemical transformations under different environments including atmospheric, hydrospheric and lithospheric environments. Details of chemical reactions and responsible enzymes are shown in map00920 for Sulfur metabolism. Here chemical transformations are represented by KEGG modules, including sulfur reduction from elemental sulfur to hydrogen sulfide by sulfur-reducing bacteria and archaea, sulfide oxidation from hydrogen sulfide to elemental sulfur by sulfur-oxidizing phototrophs, sulfur oxidataion from thiosulfate to sulfate by sulfur-oxidizing chemotrophs, dissimilatory sulfate reduction by sulfate-reducing bacteria and archaea, and assimilatory sulfate reduction by both prokaryotes and eukaryotes excluding animals.

Reactions:
- Sulfate => Adenylyl sulfate. ATP + Sulfate <=> Diphosphate + Adenylyl sulfate (R00529, EC 2.7.7.4). Catalysed by sulfate adenylyltransferase: Calag_1057.
- Adenylyl sulfate => 3'-Phosphoadenylyl sulfate. ATP + Adenylyl sulfate <=> ADP + 3'-Phosphoadenylyl sulfate (R00509, EC 2.7.1.25). Catalysed by adenylylsulfate kinase: Calag_1059.
- Links Hydrogen sulfide and Sulfur. Hydrogen sulfide + NAD+ <=> Sulfur + NADH + H+ (R10419, EC 1.8.1.18). Catalysed by CoA-dependent NAD(P)H sulfur oxidoreductase: Calag_0508, Calag_0624.
- Links Hydrogen sulfide and Sulfur. Hydrogen sulfide + NADP+ <=> Sulfur + NADPH + H+ (R10438, EC 1.8.1.18). Catalysed by CoA-dependent NAD(P)H sulfur oxidoreductase: Calag_0508, Calag_0624.

Other genes on the map:
- Calag_1231: putative membrane protein [K16937; EC 1.8.5.2]

Modules complete in this genome:
- Sulfur reduction, sulfur => sulfide (M00986)
